Pathway: Biosynthesis of amino acids - Geobacter benzoatilyticus
KEGG pathway gbz01230
Organism: Geobacter benzoatilyticus (Prokaryotes > Bacteria > Thermodesulfobacteriota > Geobacter)
The steps and any description are KEGG's general ones. This genome's genes are matched to them by orthology.
Class: Pathway map

[Valine/isoleucine biosynthesis, pyruvate => valine / 2-oxobutanoate => isoleucine (module M00019, complete in this genome)]
(1) Pyruvate => (S)-2-Acetolactate. (S)-2-Acetolactate + CO2 <=> 2 Pyruvate (R00226, EC 2.2.1.6). Catalysed by acetolactate synthase I/II/III large subunit: ilvB (JZM60_11590); acetolactate synthase I/III small subunit: ilvN (JZM60_11595).
(2) (S)-2-Acetolactate <=> 3-Hydroxy-3-methyl-2-oxobutanoic acid (R05071, EC 1.1.1.86). Catalysed by ketol-acid reductoisomerase: ilvC (JZM60_11600).
(3) 3-Hydroxy-3-methyl-2-oxobutanoic acid => (R)-2,3-Dihydroxy-3-methylbutanoate. (R)-2,3-Dihydroxy-3-methylbutanoate + NADP+ <=> 3-Hydroxy-3-methyl-2-oxobutanoic acid + NADPH + H+ (R04440, EC 1.1.1.86). Catalysed by ketol-acid reductoisomerase: ilvC.
  Alternative to steps 2-3: (S)-2-Acetolactate => (R)-2,3-Dihydroxy-3-methylbutanoate. (R)-2,3-Dihydroxy-3-methylbutanoate + NADP+ <=> (S)-2-Acetolactate + NADPH + H+ (R04439, EC 1.1.1.86). Catalysed by ketol-acid reductoisomerase: ilvC.
(4) (R)-2,3-Dihydroxy-3-methylbutanoate => 3-Methyl-2-oxobutanoic acid. (R)-2,3-Dihydroxy-3-methylbutanoate <=> 3-Methyl-2-oxobutanoic acid + H2O (R04441, EC 4.2.1.9). Catalysed by dihydroxy-acid dehydratase: ilvD (JZM60_11585).
(5) 3-Methyl-2-oxobutanoic acid <=> L-Valine. L-Valine + 2-Oxoglutarate <=> 3-Methyl-2-oxobutanoic acid + L-Glutamate (R01214, EC 2.6.1.42). Catalysed by branched-chain amino acid aminotransferase: JZM60_02140.
(6) New starting compound: 2-Oxobutanoate => (S)-2-Aceto-2-hydroxybutanoate. Pyruvate + 2-Oxobutanoate <=> (S)-2-Aceto-2-hydroxybutanoate + CO2 (R08648, EC 2.2.1.6). Catalysed by acetolactate synthase I/II/III large subunit: ilvB; acetolactate synthase I/III small subunit: ilvN.
(7) (S)-2-Aceto-2-hydroxybutanoate <=> (R)-3-Hydroxy-3-methyl-2-oxopentanoate (R05069, EC 1.1.1.86). Catalysed by ketol-acid reductoisomerase: ilvC.
(8) (R)-3-Hydroxy-3-methyl-2-oxopentanoate => (R)-2,3-Dihydroxy-3-methylpentanoate. (R)-2,3-Dihydroxy-3-methylpentanoate + NADP+ <=> (R)-3-Hydroxy-3-methyl-2-oxopentanoate + NADPH + H+ (R05068, EC 1.1.1.86). Catalysed by ketol-acid reductoisomerase: ilvC.
(9) (R)-2,3-Dihydroxy-3-methylpentanoate => (S)-3-Methyl-2-oxopentanoic acid. (R)-2,3-Dihydroxy-3-methylpentanoate <=> (S)-3-Methyl-2-oxopentanoic acid + H2O (R05070, EC 4.2.1.9). Catalysed by dihydroxy-acid dehydratase: ilvD.
(10) (S)-3-Methyl-2-oxopentanoic acid <=> L-Isoleucine. L-Isoleucine + 2-Oxoglutarate <=> (S)-3-Methyl-2-oxopentanoic acid + L-Glutamate (R02199, EC 2.6.1.42). Catalysed by branched-chain amino acid aminotransferase: JZM60_02140.

[Lysine biosynthesis, DAP aminotransferase pathway, aspartate => lysine (module M00527, complete in this genome)]
(1) L-Aspartate => 4-Phospho-L-aspartate. ATP + L-Aspartate <=> ADP + 4-Phospho-L-aspartate (R00480, EC 2.7.2.4). Catalysed by aspartate kinase: JZM60_14265.
(2) 4-Phospho-L-aspartate => L-Aspartate 4-semialdehyde. L-Aspartate 4-semialdehyde + Orthophosphate + NADP+ <=> 4-Phospho-L-aspartate + NADPH + H+ (R02291, EC 1.2.1.11). Catalysed by aspartate-semialdehyde dehydrogenase: asd (JZM60_08625), JZM60_08630.
(3) L-Aspartate 4-semialdehyde => (2S,4S)-4-Hydroxy-2,3,4,5-tetrahydrodipicolinate. L-Aspartate 4-semialdehyde + Pyruvate <=> (2S,4S)-4-Hydroxy-2,3,4,5-tetrahydrodipicolinate + H2O (R10147, EC 4.3.3.7). Catalysed by 4-hydroxy-tetrahydrodipicolinate synthase: JZM60_06895.
(4) (2S,4S)-4-Hydroxy-2,3,4,5-tetrahydrodipicolinate => 2,3,4,5-Tetrahydrodipicolinate. 2,3,4,5-Tetrahydrodipicolinate + NAD+ + H2O <=> (2S,4S)-4-Hydroxy-2,3,4,5-tetrahydrodipicolinate + NADH + H+ (R04198, EC 1.17.1.8). Catalysed by 4-hydroxy-tetrahydrodipicolinate reductase: dapB (JZM60_06900). Alternatively: 2,3,4,5-Tetrahydrodipicolinate + NADP+ + H2O <=> (2S,4S)-4-Hydroxy-2,3,4,5-tetrahydrodipicolinate + NADPH + H+ (R04199, EC 1.17.1.8). Catalysed by 4-hydroxy-tetrahydrodipicolinate reductase: dapB.
(5) 2,3,4,5-Tetrahydrodipicolinate => LL-2,6-Diaminoheptanedioate. LL-2,6-Diaminoheptanedioate + 2-Oxoglutarate <=> 2,3,4,5-Tetrahydrodipicolinate + L-Glutamate + H2O (R07613, EC 2.6.1.83). Catalysed by LL-diaminopimelate aminotransferase: JZM60_06905.
(6) LL-2,6-Diaminoheptanedioate <=> meso-2,6-Diaminoheptanedioate (R02735, EC 5.1.1.7). Catalysed by diaminopimelate epimerase: JZM60_02995.
(7) meso-2,6-Diaminoheptanedioate => L-Lysine. meso-2,6-Diaminoheptanedioate <=> L-Lysine + CO2 (R00451, EC 4.1.1.20). Catalysed by diaminopimelate decarboxylase: JZM60_06935.

[Shikimate pathway, phosphoenolpyruvate + erythrose-4P => chorismate (module M00022, complete in this genome)]
(1) Phosphoenolpyruvate + D-Erythrose 4-phosphate => 2-Dehydro-3-deoxy-D-arabino-heptonate 7-phosphate. Phosphoenolpyruvate + D-Erythrose 4-phosphate + H2O <=> 2-Dehydro-3-deoxy-D-arabino-heptonate 7-phosphate + Orthophosphate (R01826, EC 2.5.1.54). Catalysed by 3-deoxy-7-phosphoheptulonate synthase: JZM60_16005; 3-deoxy-7-phosphoheptulonate synthase: aroF (JZM60_06120), aroF (JZM60_07405).
(2) 2-Dehydro-3-deoxy-D-arabino-heptonate 7-phosphate => 3-Dehydroquinate. 2-Dehydro-3-deoxy-D-arabino-heptonate 7-phosphate <=> 3-Dehydroquinate + Orthophosphate (R03083, EC 4.2.3.4). Catalysed by 3-dehydroquinate synthase: JZM60_10900.
(3) 3-Dehydroquinate => 3-Dehydroshikimate. 3-Dehydroquinate <=> 3-Dehydroshikimate + H2O (R03084, EC 4.2.1.10). Catalysed by 3-dehydroquinate dehydratase II: aroQ (JZM60_10915).
(4) 3-Dehydroshikimate => Shikimate. Shikimate + NADP+ <=> 3-Dehydroshikimate + NADPH + H+ (R02413, EC 1.1.1.25). Catalysed by shikimate dehydrogenase: JZM60_12265.
(5) Shikimate => Shikimate 3-phosphate. ATP + Shikimate <=> ADP + Shikimate 3-phosphate (R02412, EC 2.7.1.71). Catalysed by shikimate kinase: JZM60_10895.
(6) Shikimate 3-phosphate => 5-O-(1-Carboxyvinyl)-3-phosphoshikimate. Phosphoenolpyruvate + Shikimate 3-phosphate <=> Orthophosphate + 5-O-(1-Carboxyvinyl)-3-phosphoshikimate (R03460, EC 2.5.1.19). Catalysed by 3-phosphoshikimate 1-carboxyvinyltransferase: aroA (JZM60_00635).
(7) 5-O-(1-Carboxyvinyl)-3-phosphoshikimate => Chorismate. 5-O-(1-Carboxyvinyl)-3-phosphoshikimate <=> Chorismate + Orthophosphate (R01714, EC 4.2.3.5). Catalysed by chorismate synthase: aroC (JZM60_10890).

[Glycolysis, core module involving three-carbon compounds (module M00002, complete in this genome)]
(1) Glycerone phosphate <=> D-Glyceraldehyde 3-phosphate. D-Glyceraldehyde 3-phosphate <=> Glycerone phosphate (R01015, EC 5.3.1.1). Catalysed by triosephosphate isomerase (TIM): JZM60_13650.
(2) D-Glyceraldehyde 3-phosphate <=> 3-Phospho-D-glyceroyl phosphate. D-Glyceraldehyde 3-phosphate + Orthophosphate + NAD+ <=> 3-Phospho-D-glyceroyl phosphate + NADH + H+ (R01061, EC 1.2.1.12). Catalysed by glyceraldehyde 3-phosphate dehydrogenase (phosphorylating): JZM60_11360, gap (JZM60_13640).
(3) 3-Phospho-D-glyceroyl phosphate <=> 3-Phospho-D-glycerate. ATP + 3-Phospho-D-glycerate <=> ADP + 3-Phospho-D-glyceroyl phosphate (R01512, EC 2.7.2.3). Catalysed by phosphoglycerate kinase: pgk (JZM60_13645).
  Alternative to steps 2-3: D-Glyceraldehyde 3-phosphate => 3-Phospho-D-glycerate. D-Glyceraldehyde 3-phosphate + H2O + 2 Oxidized ferredoxin <=> 3-Phospho-D-glycerate + 2 H+ + 2 Reduced ferredoxin (R07159, EC 1.2.7.6). Catalysed by glyceraldehyde-3-phosphate dehydrogenase (ferredoxin): JZM60_01480.
(4) 3-Phospho-D-glycerate <=> 2-Phospho-D-glycerate. 2-Phospho-D-glycerate <=> 3-Phospho-D-glycerate (R01518, EC 5.4.2.12). Catalysed by 2,3-bisphosphoglycerate-independent phosphoglycerate mutase: JZM60_03910; 2,3-bisphosphoglycerate-independent phosphoglycerate mutase: JZM60_13155.
(5) 2-Phospho-D-glycerate <=> Phosphoenolpyruvate. 2-Phospho-D-glycerate <=> Phosphoenolpyruvate + H2O (R00658, EC 4.2.1.11). Catalysed by enolase 1/2/3: eno (JZM60_15990).
(6) Phosphoenolpyruvate => Pyruvate. ATP + Pyruvate <=> ADP + Phosphoenolpyruvate (R00200, EC 2.7.1.40). Catalysed by pyruvate kinase: pyk (JZM60_04825).

[Tryptophan biosynthesis, chorismate => tryptophan (module M00023, complete in this genome)]
(1) Chorismate => Anthranilate. Chorismate + Ammonia <=> Anthranilate + Pyruvate + H2O (R00985, EC 4.1.3.27). Catalysed by anthranilate synthase component I: trpE (JZM60_10250); anthranilate synthase component II: JZM60_10265. Alternatively: Chorismate + L-Glutamine <=> Anthranilate + Pyruvate + L-Glutamate (R00986, EC 4.1.3.27). Catalysed by anthranilate synthase component I: trpE; anthranilate synthase component II: JZM60_10265.
(2) Anthranilate => N-(5-Phospho-D-ribosyl)anthranilate. N-(5-Phospho-D-ribosyl)anthranilate + Diphosphate <=> Anthranilate + 5-Phospho-alpha-D-ribose 1-diphosphate (R01073, EC 2.4.2.18). Catalysed by anthranilate phosphoribosyltransferase: trpD (JZM60_10270).
(3) N-(5-Phospho-D-ribosyl)anthranilate <=> 1-(2-Carboxyphenylamino)-1-deoxy-D-ribulose 5-phosphate (R03509, EC 5.3.1.24). Catalysed by phosphoribosylanthranilate isomerase: JZM60_10285.
(4) 1-(2-Carboxyphenylamino)-1-deoxy-D-ribulose 5-phosphate => Indoleglycerol phosphate. 1-(2-Carboxyphenylamino)-1-deoxy-D-ribulose 5-phosphate <=> Indoleglycerol phosphate + CO2 + H2O (R03508, EC 4.1.1.48). Catalysed by indole-3-glycerol phosphate synthase: trpC (JZM60_10275).
(5) Indoleglycerol phosphate => L-Tryptophan. L-Serine + Indoleglycerol phosphate <=> L-Tryptophan + D-Glyceraldehyde 3-phosphate + H2O (R02722, EC 4.2.1.20). Catalysed by tryptophan synthase alpha chain: trpA (JZM60_10335); tryptophan synthase beta chain: trpB (JZM60_10310); tryptophan synthase beta chain: JZM60_10280.

[Ornithine biosynthesis, glutamate => ornithine (module M00028, complete in this genome)]
(1) L-Glutamate => N-Acetyl-L-glutamate. Acetyl-CoA + L-Glutamate <=> CoA + N-Acetyl-L-glutamate (R00259, EC 2.3.1.1). Catalysed by amino-acid N-acetyltransferase: JZM60_10730; glutamate N-acetyltransferase / amino-acid N-acetyltransferase: argJ (JZM60_10775).
(2) N-Acetyl-L-glutamate => N-Acetyl-L-glutamate 5-phosphate. ATP + N-Acetyl-L-glutamate <=> ADP + N-Acetyl-L-glutamate 5-phosphate (R02649, EC 2.7.2.8). Catalysed by acetylglutamate kinase: argB (JZM60_06855).
(3) N-Acetyl-L-glutamate 5-phosphate => N-Acetyl-L-glutamate 5-semialdehyde. N-Acetyl-L-glutamate 5-semialdehyde + Orthophosphate + NADP+ <=> N-Acetyl-L-glutamate 5-phosphate + NADPH + H+ (R03443, EC 1.2.1.38). Catalysed by N-acetyl-gamma-glutamyl-phosphate reductase: JZM60_08650.
(4) N-Acetyl-L-glutamate 5-semialdehyde => N-Acetylornithine. N-Acetylornithine + 2-Oxoglutarate <=> N-Acetyl-L-glutamate 5-semialdehyde + L-Glutamate (R02283, EC 2.6.1.11). Catalysed by acetylornithine/N-succinyldiaminopimelate aminotransferase: JZM60_06860.
(5) N-Acetylornithine => L-Ornithine. N-Acetylornithine + L-Glutamate <=> L-Ornithine + N-Acetyl-L-glutamate (R02282, EC 2.3.1.35). Catalysed by glutamate N-acetyltransferase / amino-acid N-acetyltransferase: argJ.

[Pentose phosphate pathway, non-oxidative phase, fructose-6P => ribose-5P (module M00007, complete in this genome)]
(1) D-Fructose 6-phosphate + D-Glyceraldehyde 3-phosphate <=> D-Erythrose 4-phosphate + D-Xylulose 5-phosphate (R01067, EC 2.2.1.1). Catalysed by transketolase: tkt (JZM60_05660), JZM60_08380, JZM60_08385.
(2) D-Erythrose 4-phosphate + D-Fructose 6-phosphate <=> Sedoheptulose 7-phosphate + D-Glyceraldehyde 3-phosphate. Sedoheptulose 7-phosphate + D-Glyceraldehyde 3-phosphate <=> D-Erythrose 4-phosphate + D-Fructose 6-phosphate (R08575, EC 2.2.1.2). Catalysed by transaldolase: fsa (JZM60_08135).
(3) Sedoheptulose 7-phosphate + D-Glyceraldehyde 3-phosphate <=> D-Ribose 5-phosphate + D-Xylulose 5-phosphate (R01641, EC 2.2.1.1). Catalysed by transketolase: tkt, JZM60_08380, JZM60_08385.
(4) D-Xylulose 5-phosphate <=> D-Ribulose 5-phosphate. D-Ribulose 5-phosphate <=> D-Xylulose 5-phosphate (R01529, EC 5.1.3.1). Catalysed by ribulose-phosphate 3-epimerase: JZM60_05785.
(5) D-Ribulose 5-phosphate <=> D-Ribose 5-phosphate. D-Ribose 5-phosphate <=> D-Ribulose 5-phosphate (R01056, EC 5.3.1.6). Catalysed by ribose 5-phosphate isomerase B: rpiB (JZM60_13685).

[Citrate cycle, first carbon oxidation, oxaloacetate => 2-oxoglutarate (module M00010, complete in this genome)]
(1) Oxaloacetate + Acetyl-CoA => Citrate. Citrate + CoA <=> Acetyl-CoA + H2O + Oxaloacetate (R00351, EC 2.3.3.1). Catalysed by citrate synthase: JZM60_10045.
(2) Citrate => Isocitrate. Citrate <=> cis-Aconitate + H2O (R01325, EC 4.2.1.3). Catalysed by aconitate hydratase: JZM60_09660; aconitate hydratase 2 / 2-methylisocitrate dehydratase: acnB (JZM60_13480). Then: Isocitrate <=> cis-Aconitate + H2O (R01900, EC 4.2.1.3). Catalysed by aconitate hydratase: JZM60_09660; aconitate hydratase 2 / 2-methylisocitrate dehydratase: acnB. Alternatively: Citrate <=> Isocitrate (R01324, EC 4.2.1.3). Catalysed by aconitate hydratase: JZM60_09660; aconitate hydratase 2 / 2-methylisocitrate dehydratase: acnB.
(3) Isocitrate => 2-Oxoglutarate. Isocitrate + NADP+ <=> Oxalosuccinate + NADPH + H+ (R01899, EC 1.1.1.42). Catalysed by isocitrate dehydrogenase: JZM60_12060, JZM60_14975. Then: Oxalosuccinate <=> 2-Oxoglutarate + CO2 (R00268, EC 1.1.1.42). Catalysed by isocitrate dehydrogenase: JZM60_12060, JZM60_14975. Alternatively: Isocitrate + NADP+ <=> 2-Oxoglutarate + CO2 + NADPH + H+ (R00267, EC 1.1.1.42). Catalysed by isocitrate dehydrogenase: JZM60_12060, JZM60_14975.

[Proline biosynthesis, glutamate => proline (module M00015, complete in this genome)]
(1) L-Glutamate => L-Glutamyl 5-phosphate. ATP + L-Glutamate <=> ADP + L-Glutamyl 5-phosphate (R00239, EC 2.7.2.11). Catalysed by glutamate 5-kinase: proB (JZM60_03885).
(2) L-Glutamyl 5-phosphate => L-Glutamate 5-semialdehyde. L-Glutamate 5-semialdehyde + Orthophosphate + NADP+ <=> L-Glutamyl 5-phosphate + NADPH + H+ (R03313, EC 1.2.1.41). Catalysed by glutamate-5-semialdehyde dehydrogenase: JZM60_03890.
(3) L-Glutamate 5-semialdehyde => (S)-1-Pyrroline-5-carboxylate. L-Glutamate 5-semialdehyde <=> (S)-1-Pyrroline-5-carboxylate + H2O (R03314). Non-enzymatic.
(4) (S)-1-Pyrroline-5-carboxylate => L-Proline. L-Proline + NADP+ <=> (S)-1-Pyrroline-5-carboxylate + NADPH + H+ (R01251, EC 1.5.1.2). Catalysed by pyrroline-5-carboxylate reductase: proC (JZM60_00465).

[Arginine biosynthesis, ornithine => arginine (module M00844, complete in this genome)]
(1) Carbamoyl phosphate + L-Ornithine => L-Citrulline. Carbamoyl phosphate + L-Ornithine <=> Orthophosphate + L-Citrulline (R01398, EC 2.1.3.3). Catalysed by ornithine carbamoyltransferase: argF (JZM60_06865).
(2) L-Citrulline + L-Aspartate => N-(L-Arginino)succinate. ATP + L-Citrulline + L-Aspartate <=> AMP + Diphosphate + N-(L-Arginino)succinate (R01954, EC 6.3.4.5). Catalysed by argininosuccinate synthase: JZM60_06870.
(3) N-(L-Arginino)succinate => L-Arginine + Fumarate. N-(L-Arginino)succinate <=> Fumarate + L-Arginine (R01086, EC 4.3.2.1). Catalysed by argininosuccinate lyase: argH (JZM60_06885).

[Cysteine biosynthesis, serine => cysteine (module M00021, complete in this genome)]
(1) L-Serine => O-Acetyl-L-serine. L-Serine + Acetyl-CoA <=> O-Acetyl-L-serine + CoA (R00586, EC 2.3.1.30). Catalysed by serine O-acetyltransferase: cysE (JZM60_00600).
(2) O-Acetyl-L-serine + Hydrogen sulfide => L-Cysteine. O-Acetyl-L-serine + Hydrogen sulfide <=> L-Cysteine + Acetate (R00897, EC 2.5.1.47). Catalysed by cysteine synthase: cysK (JZM60_02975), cysK (JZM60_14495).

[Histidine biosynthesis, PRPP => histidine (module M00026, partly present)]
(1) 5-Phospho-alpha-D-ribose 1-diphosphate => 1-(5-Phospho-D-ribosyl)-ATP. 1-(5-Phospho-D-ribosyl)-ATP + Diphosphate <=> ATP + 5-Phospho-alpha-D-ribose 1-diphosphate (R01071, EC 2.4.2.17). Catalysed by ATP phosphoribosyltransferase: JZM60_07580, JZM60_14350; ATP phosphoribosyltransferase regulatory subunit: JZM60_04305.
(2) 1-(5-Phospho-D-ribosyl)-ATP => Phosphoribosyl-AMP. 1-(5-Phospho-D-ribosyl)-ATP + H2O <=> Phosphoribosyl-AMP + Diphosphate (R04035, EC 3.6.1.31). Catalysed by phosphoribosyl-ATP pyrophosphohydrolase: JZM60_07620.
(3) Phosphoribosyl-AMP => 5-(5-Phospho-D-ribosylaminoformimino)-1-(5-phosphoribosyl)-imidazole-4-carboxamide. Phosphoribosyl-AMP + H2O <=> 5-(5-Phospho-D-ribosylaminoformimino)-1-(5-phosphoribosyl)-imidazole-4-carboxamide (R04037, EC 3.5.4.19). Catalysed by phosphoribosyl-AMP cyclohydrolase: hisI (JZM60_14345).
(4) 5-(5-Phospho-D-ribosylaminoformimino)-1-(5-phosphoribosyl)-imidazole-4-carboxamide <=> N-(5'-Phospho-D-1'-ribulosylformimino)-5-amino-1-(5''-phospho-D-ribosyl)-4-imidazolecarboxamide (R04640, EC 5.3.1.16). Catalysed by phosphoribosylformimino-5-aminoimidazole carboxamide ribotide isomerase: hisA (JZM60_07610).
(5) N-(5'-Phospho-D-1'-ribulosylformimino)-5-amino-1-(5''-phospho-D-ribosyl)-4-imidazolecarboxamide => D-erythro-1-(Imidazol-4-yl)glycerol 3-phosphate. N-(5'-Phospho-D-1'-ribulosylformimino)-5-amino-1-(5''-phospho-D-ribosyl)-4-imidazolecarboxamide + L-Glutamine <=> D-erythro-1-(Imidazol-4-yl)glycerol 3-phosphate + 1-(5'-Phosphoribosyl)-5-amino-4-imidazolecarboxamide + L-Glutamate (R04558, EC 4.3.2.10). Catalysed by imidazole glycerol-phosphate synthase subunit HisF: hisF (JZM60_07615); imidazole glycerol-phosphate synthase subunit HisH: hisH (JZM60_07605).
(6) D-erythro-1-(Imidazol-4-yl)glycerol 3-phosphate => 3-(Imidazol-4-yl)-2-oxopropyl phosphate. D-erythro-1-(Imidazol-4-yl)glycerol 3-phosphate <=> 3-(Imidazol-4-yl)-2-oxopropyl phosphate + H2O (R03457, EC 4.2.1.19). Catalysed by imidazoleglycerol-phosphate dehydratase: hisB (JZM60_07600).
(7) 3-(Imidazol-4-yl)-2-oxopropyl phosphate => L-Histidinol phosphate. L-Histidinol phosphate + 2-Oxoglutarate <=> 3-(Imidazol-4-yl)-2-oxopropyl phosphate + L-Glutamate (R03243, EC 2.6.1.9). Catalysed by histidinol-phosphate aminotransferase: hisC (JZM60_07595).
(8) L-Histidinol phosphate => L-Histidinol. Reaction R03013. No gene is listed for this step.
(9) L-Histidinol => L-Histidinal. L-Histidinol + NAD+ <=> L-Histidinal + NADH + H+ (R03012, EC 1.1.1.23). Catalysed by histidinol dehydrogenase: hisD (JZM60_07590).
(10) L-Histidinal => L-Histidine. L-Histidinal + H2O + NAD+ <=> L-Histidine + NADH + H+ (R01163, EC 1.1.1.23). Catalysed by histidinol dehydrogenase: hisD.

[Methionine biosynthesis, aspartate => homoserine => methionine (module M00017, partly present)]
(1) L-Aspartate => 4-Phospho-L-aspartate. Reaction R00480 (JZM60_14265), as in step 1 of module M00527.
(2) 4-Phospho-L-aspartate => L-Aspartate 4-semialdehyde. Reaction R02291 (asd, JZM60_08630), as in step 2 of module M00527.
(3) L-Aspartate 4-semialdehyde => L-Homoserine. L-Homoserine + NAD+ <=> L-Aspartate 4-semialdehyde + NADH + H+ (R01773, EC 1.1.1.3). Catalysed by homoserine dehydrogenase: JZM60_13300. Alternatively: L-Homoserine + NADP+ <=> L-Aspartate 4-semialdehyde + NADPH + H+ (R01775, EC 1.1.1.3). Catalysed by homoserine dehydrogenase: JZM60_13300.
(4) L-Homoserine => O-Succinyl-L-homoserine. Succinyl-CoA + L-Homoserine <=> CoA + O-Succinyl-L-homoserine (R01777, EC 2.3.1.46). Catalysed by homoserine O-acetyltransferase/O-succinyltransferase: JZM60_09590.
(5) O-Succinyl-L-homoserine => L-Cystathionine. Reaction R03260. No gene is listed for this step.
(6) From the product of step 3: L-Homoserine => O-Phospho-L-homoserine. Reaction R01771. No gene is listed for this step.
(7) O-Phospho-L-homoserine => L-Cystathionine. Reaction R13363. No gene is listed for this step.
(8) L-Cystathionine => L-Homocysteine. L-Cystathionine + H2O <=> L-Homocysteine + Ammonia + Pyruvate (R01286, EC 4.4.1.13). Catalysed by cysteine-S-conjugate beta-lyase: JZM60_14505, JZM60_14510.
(9) L-Homocysteine => L-Methionine. 5-Methyltetrahydrofolate + L-Homocysteine <=> Tetrahydrofolate + L-Methionine (R00946, EC 2.1.1.13). Catalysed by 5-methyltetrahydrofolate--homocysteine methyltransferase: JZM60_08370; methionine synthase / methylenetetrahydrofolate reductase (NADH): JZM60_08150.

[Phenylalanine biosynthesis, chorismate => phenylpyruvate => phenylalanine (module M00024, partly present)]
(1) Chorismate <=> Prephenate (R01715, EC 5.4.99.5). Catalysed by chorismate mutase: JZM60_13110; chorismate mutase / prephenate dehydratase: pheA (JZM60_00645).
(2) Prephenate => Phenylpyruvate. Prephenate <=> Phenylpyruvate + H2O + CO2 (R01373, EC 4.2.1.51). Catalysed by chorismate mutase / prephenate dehydratase: pheA.
(3) Phenylpyruvate => L-Phenylalanine. L-Phenylalanine + 2-Oxoglutarate <=> Phenylpyruvate + L-Glutamate (R00694, EC 2.6.1.1, 2.6.1.9). Catalysed by histidinol-phosphate aminotransferase: hisC; aspartate aminotransferase: JZM60_09290.

[Tyrosine biosynthesis, chorismate => HPP => tyrosine (module M00025, partly present)]
(1) Chorismate => Prephenate. Reaction R01715 (JZM60_13110, pheA), as in step 1 of module M00024.
(2) Prephenate => 3-(4-Hydroxyphenyl)pyruvate. Prephenate + NAD+ <=> 3-(4-Hydroxyphenyl)pyruvate + CO2 + NADH + H+ (R01728, EC 1.3.1.12). Catalysed by prephenate dehydrogenase: JZM60_00640.
(3) 3-(4-Hydroxyphenyl)pyruvate => L-Tyrosine. L-Tyrosine + 2-Oxoglutarate <=> 3-(4-Hydroxyphenyl)pyruvate + L-Glutamate (R00734, EC 2.6.1.1, 2.6.1.9). Catalysed by histidinol-phosphate aminotransferase: hisC; aspartate aminotransferase: JZM60_09290.

[Isoleucine biosynthesis, pyruvate => 2-oxobutanoate (module M00535, partly present)]
(1) Pyruvate => (R)-2-Methylmalate. Reaction R07399. No gene is listed for this step.
(2) (R)-2-Methylmalate => 2-Methylmaleate. (R)-2-Methylmalate <=> 2-Methylmaleate + H2O (R03896, EC 4.2.1.35). Catalysed by 3-isopropylmalate/(R)-2-methylmalate dehydratase large subunit: JZM60_11630; 3-isopropylmalate/(R)-2-methylmalate dehydratase small subunit: JZM60_11635.
(3) 2-Methylmaleate => D-erythro-3-Methylmalate. 2-Methylmaleate + H2O <=> D-erythro-3-Methylmalate (R03898, EC 4.2.1.35). Catalysed by 3-isopropylmalate/(R)-2-methylmalate dehydratase large subunit: JZM60_11630; 3-isopropylmalate/(R)-2-methylmalate dehydratase small subunit: JZM60_11635.
(4) D-erythro-3-Methylmalate => 2-Oxobutanoate. 2-Oxobutanoate + CO2 + NADH + H+ <=> D-erythro-3-Methylmalate + NAD+ (R00994, EC 1.1.1.85). Catalysed by 3-isopropylmalate dehydrogenase: leuB (JZM60_08620).

[Formaldehyde assimilation, ribulose monophosphate pathway (module M00345, partly present)]
(1) D-Ribulose 5-phosphate + Formaldehyde <=> D-arabino-Hex-3-ulose 6-phosphate. Reaction R05338. No gene is listed for this step.
(2) D-arabino-Hex-3-ulose 6-phosphate <=> D-Fructose 6-phosphate. Reaction R05339. No gene is listed for this step.
(3) D-Fructose 6-phosphate <=> D-Fructose 1,6-bisphosphate. ATP + D-Fructose 6-phosphate <=> ADP + D-Fructose 1,6-bisphosphate (R00756, EC 2.7.1.11). Catalysed by 6-phosphofructokinase 1: pfkA (JZM60_10690); ATP-dependent phosphofructokinase / diphosphate-dependent phosphofructokinase: JZM60_13355, JZM60_16660.
(4) D-Fructose 1,6-bisphosphate <=> D-Glyceraldehyde 3-phosphate. D-Fructose 1,6-bisphosphate <=> Glycerone phosphate + D-Glyceraldehyde 3-phosphate (R01068, EC 4.1.2.13). Catalysed by fructose-bisphosphate aldolase, class II: JZM60_14720, JZM60_16030.

[Further reactions]
  N-Succinyl-2-L-amino-6-oxoheptanedioate => N-Succinyl-LL-2,6-diaminoheptanedioate. N-Succinyl-LL-2,6-diaminoheptanedioate + 2-Oxoglutarate <=> N-Succinyl-2-L-amino-6-oxoheptanedioate + L-Glutamate (R04475, EC 2.6.1.17). Catalysed by acetylornithine/N-succinyldiaminopimelate aminotransferase: JZM60_06860.
  L-Threonine => 2-Oxobutanoate. L-Threonine <=> 2-Oxobutanoate + Ammonia (R00996, EC 4.3.1.19). Catalysed by threonine dehydratase: JZM60_03340.
  L-Methionine => S-Adenosyl-L-methionine. Orthophosphate + Diphosphate + S-Adenosyl-L-methionine <=> ATP + L-Methionine + H2O (R00177, EC 2.5.1.6). Catalysed by S-adenosylmethionine synthetase: JZM60_01005, JZM60_11740.
  S-Adenosyl-L-homocysteine => S-Ribosyl-L-homocysteine. S-Adenosyl-L-homocysteine + H2O <=> S-Ribosyl-L-homocysteine + Adenine (R00194, EC 3.2.2.9). Catalysed by adenosylhomocysteine nucleosidase: JZM60_11660.
  O-Phospho-L-homoserine => L-Threonine. O-Phospho-L-homoserine + H2O <=> L-Threonine + Orthophosphate (R01466, EC 4.2.3.1). Catalysed by threonine synthase: JZM60_13310.
  3-Phospho-D-glycerate <=> 3-Phosphonooxypyruvate. 3-Phospho-D-glycerate + NAD+ <=> 3-Phosphonooxypyruvate + NADH + H+ (R01513, EC 1.1.1.95). Catalysed by D-3-phosphoglycerate dehydrogenase / 2-oxoglutarate reductase: JZM60_16015.
  L-Arogenate => L-Phenylalanine. L-Arogenate <=> L-Phenylalanine + H2O + CO2 (R00691, EC 4.2.1.51). Catalysed by chorismate mutase / prephenate dehydratase: pheA.
  D-Ribose 5-phosphate => 5-Phospho-alpha-D-ribose 1-diphosphate. ATP + D-Ribose 5-phosphate <=> AMP + 5-Phospho-alpha-D-ribose 1-diphosphate (R01049, EC 2.7.6.1). Catalysed by ribose-phosphate pyrophosphokinase: JZM60_02110.
  Pyruvate => Oxaloacetate. ATP + Pyruvate + HCO3- <=> ADP + Orthophosphate + Oxaloacetate (R00344, EC 6.4.1.1). Catalysed by pyruvate carboxylase: JZM60_10180.
  3-Methyl-2-oxobutanoic acid => alpha-Isopropylmalate. alpha-Isopropylmalate + CoA <=> Acetyl-CoA + 3-Methyl-2-oxobutanoic acid + H2O (R01213, EC 2.3.3.13). Catalysed by 2-isopropylmalate synthase: JZM60_11615, JZM60_14260.
  alpha-Isopropylmalate => (2R,3S)-3-Isopropylmalate. (2R,3S)-3-Isopropylmalate <=> alpha-Isopropylmalate (R10170, EC 4.2.1.33). Catalysed by 3-isopropylmalate/(R)-2-methylmalate dehydratase large subunit: JZM60_11630; 3-isopropylmalate/(R)-2-methylmalate dehydratase small subunit: JZM60_11635.
  (2R,3S)-3-Isopropylmalate => 4-Methyl-2-oxopentanoate. (2R,3S)-3-Isopropylmalate + NAD+ <=> 4-Methyl-2-oxopentanoate + CO2 + NADH + H+ (R10052, EC 1.1.1.85). Catalysed by 3-isopropylmalate dehydrogenase: leuB.
  L-Aspartate <=> Oxaloacetate. L-Aspartate + 2-Oxoglutarate <=> Oxaloacetate + L-Glutamate (R00355, EC 2.6.1.1). Catalysed by aspartate aminotransferase: JZM60_09290.
  L-Glutamate => L-Glutamine. ATP + L-Glutamate + Ammonia <=> ADP + Orthophosphate + L-Glutamine (R00253, EC 6.3.1.2). Catalysed by glutamine synthetase: glnA (JZM60_12015).
  L-Glutamine => L-Glutamate. 2 L-Glutamate + NADP+ <=> L-Glutamine + 2-Oxoglutarate + NADPH + H+ (R00114, EC 1.4.1.13). Catalysed by glutamate synthase (NADPH) large chain: JZM60_04960; glutamate synthase (NADPH) small chain: gltA (JZM60_00140).
  L-Threonine <=> Glycine. L-Threonine <=> Glycine + Acetaldehyde (R00751, EC 4.1.2.48). Catalysed by threonine aldolase: ltaE (JZM60_07165).
  Glycine <=> L-Serine. 5,10-Methylenetetrahydrofolate + Glycine + H2O <=> Tetrahydrofolate + L-Serine (R00945, EC 2.1.2.1). Catalysed by glycine hydroxymethyltransferase: JZM60_13680.
  L-Serine => Pyruvate. L-Serine <=> Pyruvate + Ammonia (R00220, EC 4.3.1.19). Catalysed by threonine dehydratase: JZM60_03340.
  (S)-1-Pyrroline-5-carboxylate => L-Proline. L-Proline + NAD+ <=> (S)-1-Pyrroline-5-carboxylate + NADH + H+ (R01248, EC 1.5.1.2). Catalysed by pyrroline-5-carboxylate reductase: proC.
  O-Phospho-L-serine => L-Cysteine. O-Phospho-L-serine + Hydrogen sulfide <=> L-Cysteine + Orthophosphate (R07274, EC 2.5.1.47). Catalysed by cysteine synthase: cysK.
  O-Acetyl-L-serine => S-Sulfo-L-cysteine. O-Acetyl-L-serine + Thiosulfate <=> S-Sulfo-L-cysteine + Acetate (R03132, EC 2.5.1.144). Catalysed by S-sulfo-L-cysteine synthase (O-acetyl-L-serine-dependent): JZM60_07145.
  L-Histidinol => L-Histidine. L-Histidinol + 2 NAD+ + H2O <=> L-Histidine + 2 NADH + 2 H+ (R01158, EC 1.1.1.23). Catalysed by histidinol dehydrogenase: hisD.
  L-Leucine <=> 4-Methyl-2-oxopentanoate. L-Leucine + 2-Oxoglutarate <=> 4-Methyl-2-oxopentanoate + L-Glutamate (R01090, EC 2.6.1.42). Catalysed by branched-chain amino acid aminotransferase: JZM60_02140.

[Modules complete in this genome]
  Lysine biosynthesis, DAP aminotransferase pathway, aspartate => lysine (M00527)
  Valine/isoleucine biosynthesis, pyruvate => valine / 2-oxobutanoate => isoleucine (M00019)
  Cysteine biosynthesis, serine => cysteine (M00021)
  Shikimate pathway, phosphoenolpyruvate + erythrose-4P => chorismate (M00022)
  Tryptophan biosynthesis, chorismate => tryptophan (M00023)
  Ornithine biosynthesis, glutamate => ornithine (M00028)
  Citrate cycle, first carbon oxidation, oxaloacetate => 2-oxoglutarate (M00010)
  Glycolysis, core module involving three-carbon compounds (M00002)
  PRPP biosynthesis, ribose-5P => PRPP (M00005)
  Pentose phosphate pathway, non-oxidative phase, fructose-6P => ribose-5P (M00007)
  Proline biosynthesis, glutamate => proline (M00015)
  Isoleucine biosynthesis, threonine => 2-oxobutanoate => isoleucine (M00570)
  Leucine biosynthesis, 2-oxoisovalerate => 2-oxoisocaproate (M00432)
  Arginine biosynthesis, ornithine => arginine (M00844)
